# Protein export - Edwardsiella piscicida C07-087
KEGG pathway etc03060
Organism: Edwardsiella piscicida C07-087 (Prokaryotes > Bacteria > Enterobacteria > Edwardsiella)
Genes are placed on KEGG's reference pathway by orthology. The organism may not use every step.
Class: Genetic Information Processing > Folding, sorting and degradation

## Genes
secY (ETAC_15305): preprotein translocase subunit SecY [K03076]
secE (ETAC_00690): preprotein translocase subunit SecE [K03073]
ETAC_01785: Preprotein translocase subunit SecG [K03075]
secD (ETAC_04575): preprotein translocase subunit SecD [K03072]
secF (ETAC_04580): preprotein translocase subunit SecF [K03074]
ETAC_04570: Preprotein translocase subunit YajC [K03210]
ETAC_17070: membrane protein insertase [K03217]
ETAC_03130: preprotein translocase subunit SecA [K03070; EC 7.4.2.8]
ETAC_16615: preprotein translocase subunit SecB [K03071]
ETAC_03125: SecA regulator SecM [K13301]
ETAC_13725: signal recognition particle protein [K03106; EC 3.6.5.4]
ETAC_15885: Signal recognition particle receptor protein FtsY [K03110]
ETAC_00605: Twin-arginine translocation protein TatA [K03116]
ETAC_00610: Twin-arginine translocation protein TatB [K03117]
ETAC_00615: twin-arginine protein translocation system subunit TatC [K03118]
ETAC_12740: Twin-arginine translocation protein [K03425]
ETAC_13165: signal peptidase I [K03100; EC 3.4.21.89]
ETAC_02825: lipoprotein signal peptidase [K03101; EC 3.4.23.36]
